AGORA2 Salmonella enterica subsp enterica serovar Stanley str 06 0538: O-glycan degradation
Organism: Salmonella enterica subsp enterica serovar Stanley str 06 0538
5 reactions and 4 genes.

1. GD1b synthase (GD1BS)
   CMP-N-acetyl-beta-neuraminate(2-) + ganglioside GM1 <=> CMP + GD1b + H+  (cytosol)
   Genes: WP_000348076.1 or L096_RS0102475

2. GD2 synthase (GD2S)
   N-Acetyl-D-galactosaminyl-1,4-beta-N-acetylneuraminyl-2,3-alpha-D- galactosyl-1,4-beta-D-glucosylceramide + CMP-N-acetyl-beta-neuraminate(2-) <=> CMP + GD2 + H+  (cytosol)
   Genes: L096_RS0102475 or WP_000348076.1

3. GQ1 synthase (GQ1S)
   CMP-N-acetyl-beta-neuraminate(2-) + GT1a <=> CMP + GQ1 + H+  (cytosol)
   Genes: WP_000348076.1 or L096_RS0102475

4. GT1b synthase (GT1BS)
   CMP-N-acetyl-beta-neuraminate(2-) + N-acetylneuraminosyl-D-galactosyl-N-acetyl-D-galactosaminyl-(N-acetylneuraminosyl)-D-galactosyl-D-glucosylceramide dianion <=> CMP + GT1b + H+  (cytosol)
   Genes: L096_RS0102475 or WP_000348076.1

5. Sialidase, Cytosol (Neu2) (NEU23)
   GT1b + H2O => N-acetylneuraminate + GD1b  (cytosol)
   Genes: L096_RS0113520 or WP_000871560.1